AGORA2 Sarcina nov ERR171266: Folate metabolism
Organism: Sarcina nov ERR171266
21 reactions and 14 genes.

reaction | equation | compartment | EC | gene rule | PMID
ADCS: 4-amino-4-deoxychorismate synthase | chorismate + L-glutamine => 4-amino-4-deoxychorismate + L-glutamate | cytosol | 2.6.1.85 | ERR171266.contigs.RAST.CDS.1262 or ERR171266.contigs.RAST.CDS.1652 or ERR171266.contigs.RAST.CDS.1261 | -
ADCL: 4-aminobenzoate synthase | 4-amino-4-deoxychorismate => 4-Aminobenzoate + proton + Pyruvate | cytosol | 4.1.3.38 | ERR171266.contigs.RAST.CDS.1260 | -
DHPS: dihydropteroate synthase | 2-Amino-4-hydroxy-6-hydroxymethyl-7,8-dihydropteridine + 4-Aminobenzoate => Dihydropteroate + Water | cytosol | 2.5.1.15 | ERR171266.contigs.RAST.CDS.1257 | -
DHFS: dihydrofolate synthase | ATP + Dihydropteroate + L-glutamate => ADP + 7,8-Dihydrofolate + proton + hydrogenphosphate | cytosol | 6.3.2.12 | ERR171266.contigs.RAST.CDS.1031 and ERR171266.contigs.RAST.CDS.1031 | -
DHFOR2: dihydrofolate reductase | 7,8-Dihydrofolate + Nicotinamide adenine dinucleotide phosphate <=> Folate + Nicotinamide adenine dinucleotide phosphate - reduced | cytosol | 1.5.1.3 | ERR171266.contigs.RAST.CDS.1089 | -
DHFR: Dihydrofolate Reductase | 7,8-Dihydrofolate + proton + Nicotinamide adenine dinucleotide phosphate - reduced <=> Nicotinamide adenine dinucleotide phosphate + 5,6,7,8-Tetrahydrofolate | cytosol | 1.5.1.3 | ERR171266.contigs.RAST.CDS.1089 | -
FPGS_tm: TetrahydrofolateL-glutamate gamma-ligase (ADP-forming) | ATP + L-glutamate + 5,6,7,8-Tetrahydrofolate => ADP + proton + hydrogenphosphate + Tetrahydrofolyl-[Glu](2) | cytosol | 6.3.2.17 | ERR171266.contigs.RAST.CDS.1031 and ERR171266.contigs.RAST.CDS.1031 | -
FTHFL: Formate-Tetrahydrofolate Ligase | ATP + Formate + 5,6,7,8-Tetrahydrofolate => 10-Formyltetrahydrofolate + ADP + hydrogenphosphate | cytosol | 6.3.2.17 | ERR171266.contigs.RAST.CDS.1714 | -
FPGS7: Folylpolyglutamate Synthetase (10Fthf) | 10-Formyltetrahydrofolate + ATP + 4 L-glutamate => 10-formyltetrahydrofolate-[Glu](5) + ADP + 3 Water + proton + hydrogenphosphate | cytosol | 6.3.2.17 | ERR171266.contigs.RAST.CDS.1031 and ERR171266.contigs.RAST.CDS.1031 | -
MTHFC: Methenyltetrahydrofolate Cyclohydrolase | Water + 5,10-Methenyltetrahydrofolate <=> 10-Formyltetrahydrofolate + proton | cytosol | 3.5.4.9 | ERR171266.contigs.RAST.CDS.1714 or (ERR171266.contigs.RAST.CDS.1678 and ERR171266.contigs.RAST.CDS.1678) | -
FOLD3: dihydropteroate synthase | 2-Amino-4-hydroxy-6-hydroxymethyl-7,8-dihydropteridine diphosphate + 4-Aminobenzoate => Dihydropteroate + Diphosphate | cytosol | 2.5.1.15 | ERR171266.contigs.RAST.CDS.1257 | -
AKP1: alkaline phosphatase (Dihydroneopterin) | 7,8-dihydroneopterin 3-triphosphate(4-) + 3 Water => Dihydroneopterin + 2 proton + 3 hydrogenphosphate | cytosol | 3.1.3.1 | ERR171266.contigs.RAST.CDS.1570 or ERR171266.contigs.RAST.CDS.1258 | -
DHNPA: dihydroneopterin aldolase | Dihydroneopterin => 2-Amino-4-hydroxy-6-hydroxymethyl-7,8-dihydropteridine + glycolaldehyde | cytosol | 4.1.2.25 | ERR171266.contigs.RAST.CDS.1256 | -
HPPK: 2-amino-4-hydroxy-6-hydroxymethyldihydropteridine diphosphokinase | 2-Amino-4-hydroxy-6-hydroxymethyl-7,8-dihydropteridine + ATP => 2-Amino-4-hydroxy-6-hydroxymethyl-7,8-dihydropteridine diphosphate + AMP + proton | cytosol | 2.7.6.3 | ERR171266.contigs.RAST.CDS.1256 | -
FTHFCL: 5-Formethyltetrahydrofolate Cyclo-Ligase | 5-formyltetrahydrofolate(2-) + ATP => ADP + 5,10-Methenyltetrahydrofolate + hydrogenphosphate | cytosol | 6.3.3.2 | ERR171266.contigs.RAST.CDS.1497 | -
MTHFD: Methylenetetrahydrofolate Dehydrogenase (NADP) | 5,10-Methylenetetrahydrofolate + Nicotinamide adenine dinucleotide phosphate <=> 5,10-Methenyltetrahydrofolate + Nicotinamide adenine dinucleotide phosphate - reduced | cytosol | 1.5.1.5 | ERR171266.contigs.RAST.CDS.1678 and ERR171266.contigs.RAST.CDS.1678 | -
r0120: GTP 7, 8-8, 9-Dihydrolase | GTP + Water => Formamidopyrimidine nucleoside triphosphate | cytosol | 3.5.4.16 | ERR171266.contigs.RAST.CDS.1259 | -
r0775: Formamidopyrimidine Nucleoside Triphosphate 7, 8-8, 9-Dihydrolase | Formamidopyrimidine nucleoside triphosphate + Water => 2,5-Diaminopyrimidine nucleoside triphosphate + Formate + proton | cytosol | 3.5.4.16 | ERR171266.contigs.RAST.CDS.1259 | -
r0777: GTP 7, 8-8, 9-Dihydrolase | 2,5-Diaminopyrimidine nucleoside triphosphate => 2,5-Diamino-6-(5-triphosphoryl-3,4-trihydroxy-2-oxopentyl)- amino-4-oxopyrimidine | cytosol | 3.5.4.16 | ERR171266.contigs.RAST.CDS.1259 | -
r0708: 2-Amino-4-Hydroxy-6- (Erythro-1, 2, 3-Trihydroxypropyl) Dihydropteridine Triphosphate 7, 8-8, 9-Dihydrolase | 7,8-dihydroneopterin 3-triphosphate(4-) + Water => 2,5-Diamino-6-(5-triphosphoryl-3,4-trihydroxy-2-oxopentyl)- amino-4-oxopyrimidine | cytosol | 3.5.4.16 | ERR171266.contigs.RAST.CDS.1259 | -
r0792: 5-Methyltetrahydrofolate:NAD+ Oxidoreductase / Ec:1.5.1.20 | 5-Methyltetrahydrofolate + Nicotinamide adenine dinucleotide <=> 2 proton + 5,10-Methylenetetrahydrofolate + Nicotinamide adenine dinucleotide - reduced | cytosol | 1.5.1.20 | - | -

Genes: ERR171266.contigs.RAST.CDS.1260, ERR171266.contigs.RAST.CDS.1262, ERR171266.contigs.RAST.CDS.1652, ERR171266.contigs.RAST.CDS.1261, ERR171266.contigs.RAST.CDS.1570, ERR171266.contigs.RAST.CDS.1258, ERR171266.contigs.RAST.CDS.1089, ERR171266.contigs.RAST.CDS.1031, ERR171266.contigs.RAST.CDS.1256, ERR171266.contigs.RAST.CDS.1257, ERR171266.contigs.RAST.CDS.1497, ERR171266.contigs.RAST.CDS.1714, ERR171266.contigs.RAST.CDS.1678, ERR171266.contigs.RAST.CDS.1259